One subsystem of Empty model structure (qLSLab/integrate), a genome-scale metabolic model of Homo sapiens: 3 reactions and 4 genes.
The model file names no subsystems; reactions are grouped by the subsystem or pathway that their identifiers have in BiGG, VMH, KEGG or MetaCyc, so a group may be only a fragment of its pathway.

1. Lanosterol synthase, EC 5.4.99.7
   S Squalene 2 3 epoxide → Lanosterol  (cytosol)
   Genes: LSS

2. C 3 sterol dehydrogenase  4 methylzymosterol, EC 5.3.3.1
   4-Methylzymosterol-intermediate-1 + NADc → 3 keto 4 methylzymosterol + CO2c + Hc + NADHc  (cytosol)
   Genes: NSDHL

3. C 14 sterol reductase
   4,4-dimethylcholesta-8-14-24-trienol + Hc + NADPHc → 4,4-dimethylzymosterol + NADPc  (cytosol)
   Genes: LBR or TM7SF2

Genes: LSS, LBR, TM7SF2, NSDHL

Subsystem: Sterol Metabolism